AGORA2 Enterococcus faecalis RMC5: Lysine metabolism
Organism: Enterococcus faecalis RMC5
7 reactions and 6 genes.

1. 4-hydroxy-tetrahydrodipicolinate synthase
   L-Aspartate 4-semialdehyde + Pyruvate <-> 4-hydroxy-tetrahydrodipicolinate + H2O + H+  (cytosol)
   Genes: 1169289.3.979.peg

2. 4-hydroxy-tetrahydrodipicolinate reductase
   4-hydroxy-tetrahydrodipicolinate + H+ + NADH <-> H2O + NAD+ + 2,3,4,5-Tetrahydrodipicolinate  (cytosol)
   Genes: 1169289.3.1270.peg

3. L,L-diaminopimelate aminotransferase (irreversible)
   L-glutamate + H2O + H+ + 2,3,4,5-Tetrahydrodipicolinate -> LL-2,6-Diaminoheptanedioate + 2-Oxoglutarate  (cytosol)
   Genes: 1169289.3.928.peg

4. diaminopimelate epimerase, EC 5.1.1.7
   LL-2,6-Diaminoheptanedioate <-> meso-2,6-Diaminoheptanedioate  (cytosol)
   Genes: WMI_RS05740

5. Acetyl-L,L-diaminopimelate aminotransferase, EC 2.6.1.-
   2-Oxoglutarate + N6-Acetyl-LL-2,6-diaminoheptanedioate <-> N Acetyl L 2 amino 6 oxopimelate + L-glutamate  (cytosol)
   Genes: 1169289.3.929.peg

6. N-acetyl-L,L-diaminopimelate deacetylase irreversible
   H2O + N6-Acetyl-LL-2,6-diaminoheptanedioate -> LL-2,6-Diaminoheptanedioate + Acetate  (cytosol)
   Genes: 1169289.3.402_17.peg

7. lysine decarboxylase, EC 4.1.1.18
   H+ + L-lysine -> 1,5-Diaminopentane + CO2  (cytosol)